Glyoxylate and dicarboxylate metabolism in Sphingopyxis witflariensis
Subsystem of 173675.0 (lanl/friendlyNets), a genome-scale metabolic model of Sphingopyxis witflariensis. It holds 12 reactions and 15 genes.
The model file names no subsystems; reactions are grouped by the subsystem or pathway that their identifiers have in BiGG, VMH, KEGG or MetaCyc, so a group may be only a fragment of its pathway.

1. (R)-Glycerate:NAD+ oxidoreductase, EC 1.1.1.60
   Glycerate + NAD ⇌ Tartronate semialdehyde + NADH + H+  (cytosol)
   Genes: WP_088473506.1

2. (R)-Glycerate:NADP+ oxidoreductase, EC 1.1.1.60
   NADP + Glycerate ⇌ NADPH + H+ + Tartronate semialdehyde  (cytosol)
   Genes: WP_088473506.1

3. isocitrate glyoxylate-lyase (succinate-forming), EC 4.1.3.1
   Isocitrate ⇌ Glyoxalate + Succinate  (cytosol)
   Genes: WP_088470845.1

4. Glycolate:NADP+ oxidoreductase, EC 1.1.1.26, 1.1.1.79
   Glycolate + NADP ⇌ NADPH + Glyoxalate + H+  (cytosol)
   Genes: WP_088473972.1 or WP_088473972.1

5. Glycolate:NAD+ oxidoreductase, EC 1.1.1.26, 1.1.1.29, 1.1.99.14
   NAD + Glycolate ⇌ NADH + Glyoxalate + H+  (cytosol)
   Genes: WP_088473972.1

6. 4-hydroxy-2-oxoglutarate glyoxylate-lyase (pyruvate-forming), EC 4.1.3.16, 4.1.3.42
   4-Hydroxy-2-oxoglutarate ⇌ Pyruvate + Glyoxalate  (cytosol)
   Genes: WP_088473415.1 and WP_088473415.1

7. (R)-3-Hydroxybutanoyl-CoA:NADP+ oxidoreductase, EC 1.1.1.36
   (R)-3-Hydroxybutanoyl-CoA + NADP ⇌ NADPH + H+ + Acetoacetyl-CoA  (cytosol)
   Genes: WP_088474460.1 or WP_088470881.1

8. hydrogen-peroxide:hydrogen-peroxide oxidoreductase, EC 1.11.1.21, 1.11.1.6
   2 H2O + O2 → 2 H2O2  (cytosol)
   Genes: WP_088474213.1 or WP_088473114.1

9. 10-Formyltetrahydrofolate amidohydrolase, EC 3.5.1.10
   H2O + 10-Formyltetrahydrofolate → Formate + H+ + Tetrahydrofolate  (cytosol)
   Genes: WP_088473490.1

10. Formate:NAD+ oxidoreductase, EC 1.17.1.9, 1.2.1.2
   NAD + Formate → NADH + CO2  (cytosol)
   Genes: WP_088471188.1 or WP_088471428.1 or WP_088471189.1

11. L-Glutamate:ferredoxin oxidoreductase (transaminating), EC 1.4.7.1
   2 Oxidizedferredoxin + 2 L-Glutamate ⇌ 2 Reducedferredoxin + 2-Oxoglutarate + L-Glutamine + 2 H+  (cytosol)
   Genes: WP_088474561.1 or WP_088473614.1

12. 2-Phosphoglycolate phosphohydrolase, EC 3.1.3.18
   2-Phosphoglycolate + H2O → Phosphate + Glycolate  (cytosol)
   Genes: WP_088470802.1

Genes: WP_088473506.1, WP_088470845.1, WP_088473972.1, WP_088474460.1, WP_088470881.1, WP_088474213.1, WP_088473114.1, WP_088473415.1, WP_088473490.1, WP_088474561.1, WP_088473614.1, WP_088471188.1, WP_088471428.1, WP_088471189.1, WP_088470802.1